A KEGG organism pathway
Organism: Rhodococcus sp. WAY2 (Prokaryotes > Bacteria > Actinomycetota > Rhodococcus)
Derived from the reference map by orthology, which does not show that the pathway is active here.
Only part of this genome's gene assignments is listed here.

Reactions:
- 3,4-Dihydroxybenzoate => 3-Carboxy-cis,cis-muconate. 3,4-Dihydroxybenzoate + Oxygen <=> 3-Carboxy-cis,cis-muconate (R01631, EC 1.13.11.3). Catalysed by protocatechuate 3,4-dioxygenase, alpha subunit: pcaG (GFS60_02414); protocatechuate 3,4-dioxygenase, beta subunit: pcaH (GFS60_02415).
- (+)-cis-3,4-Dihydrophenanthrene-3,4-diol => Phenanthrene-3,4-diol. (+)-cis-3,4-Dihydrophenanthrene-3,4-diol + NAD+ <=> Phenanthrene-3,4-diol + NADH + H+ (R04151, EC 1.3.1.49). Catalysed by cis-3,4-dihydrophenanthrene-3,4-diol dehydrogenase: bphB (GFS60_06271), bphB (GFS60_06790), nahB (GFS60_07544).
- Phenanthrene-3,4-diol => 2-Hydroxy-2H-benzo[h]chromene-2-carboxylate. Phenanthrene-3,4-diol + Oxygen <=> 2-Hydroxy-2H-benzo[h]chromene-2-carboxylate (R05650, EC 1.13.11.-). Catalysed by extradiol dioxygenase: bphC (GFS60_06789).

Name of this pathway: Polycyclic aromatic hydrocarbon degradation - Rhodococcus sp. WAY2
KEGG pathway rhwy00624
Class: Metabolism > Xenobiotics biodegradation and metabolism
